One subsystem of AGORA2 Staphylococcus aureus subsp aureus VRS10, a genome-scale metabolic model of Staphylococcus aureus subsp aureus VRS10, version 2.01: 11 reactions and 12 genes.

reaction | equation | compartment | EC | gene rule | PMID
3-deoxy-D-arabino-heptulosonate 7-phosphate synthetase | D-Erythrose 4-phosphate + H2O + Phosphoenolpyruvate => 2-Dehydro-3-deoxy-D-arabino-heptonate 7-phosphate + phosphate | cytosol | 4.1.2.15 | unknown genes and MQS_RS13925 | -
3-dehydroquinate synthase | 2-Dehydro-3-deoxy-D-arabino-heptonate 7-phosphate => 3-Dehydroquinate + phosphate | cytosol | 4.2.3.4 | MQS_RS12305 | -
3-dehydroquinate dehydratase, irreversible | 3-Dehydroquinate => 3-Dehydroshikimate + H2O | cytosol | 4.2.1.10 | MQS_RS09365 | -
shikimate dehydrogenase | 3-Dehydroshikimate + H+ + NADPH <=> NADP+ + Shikimate | cytosol | 1.1.1.25 | MQS_RS13270 | -
shikimate kinase | ATP + Shikimate => ADP + H+ + Shikimate 5-phosphate | cytosol | 2.7.1.71 | 1116223.3.1499_1.peg | -
3-phosphoshikimate 1-carboxyvinyltransferase | Phosphoenolpyruvate + Shikimate 5-phosphate <=> 5-O-(1-Carboxyvinyl)-3-phosphoshikimate + phosphate | cytosol | 2.5.1.19 | 1116223.3.1359_6.peg | -
chorismate synthase | 5-O-(1-Carboxyvinyl)-3-phosphoshikimate => chorismate + phosphate | cytosol | 4.2.3.5 | 1116223.3.1361.peg | -
chorismate mutase | chorismate => Prephenate | cytosol | 5.4.99.5 | 1116223.3.1688_10.peg | -
L-arogenate:2-oxoglutarate aminotransferase | L-Arogenate + Oxaloacetate <=> L-aspartate + Prephenate | cytosol | 2.6.1.57 | 1116223.3.1908_21.peg or 1116223.3.683_17.peg or 1116223.3.96_21.peg | -
prephenate dehydratase | H+ + Prephenate => CO2 + H2O + keto-phenylpyruvate | cytosol | 4.2.1.51 | 1116223.3.1887_13.peg | -
Phenylalanine Transaminase | 2-Oxoglutarate + L-phenylalanine <=> L-glutamate + keto-phenylpyruvate | cytosol | 2.6.1.1, 2.6.1.42, 2.6.1.5, 2.6.1.57, 2.6.1.58, 2.6.1.9 | 1116223.3.1908_21.peg or 1116223.3.683_17.peg or 1116223.3.96_21.peg | -

Subsystem: Phenylalanine metabolism